Organism: Mus musculus
Category: Metabolic
Propagated by homology from PW020113

Reactions among these elements
1. Dihydroxyacetone phosphate + NADH => Glycerol 3-phosphate + NAD; enzyme: Glycerol-3-phosphate dehydrogenase [NAD(+)], cytoplasmic (Gpd1)
2. Eicosanoyl-CoA + Glycerol 3-phosphate => Coenzyme A + LysoPA(20:0/0:0); enzyme: Glycerol-3-phosphate acyltransferase (Gpam)
3. LysoPA(20:0/0:0) + γ-Linolenoyl-CoA => Coenzyme A + PA(20:0/18:3(6Z,9Z,12Z)); enzyme: 1-Acyl-sn-glycerol-3-phosphate acyltransferase
4. PA(20:0/18:3(6Z,9Z,12Z)) + Water => DG(20:0/18:3(6Z,9Z,12Z)/0:0) + Phosphate; enzyme: Phosphatidate phosphatase
5. DG(20:0/18:3(6Z,9Z,12Z)/0:0) + γ-Linolenoyl-CoA => TG(20:0/18:3(6Z,9Z,12Z)/18:3(6Z,9Z,12Z)) + Coenzyme A; enzyme: Diacylglycerol O-acyltransferase

Proteins
Glycerol-3-phosphate dehydrogenase [NAD(+)], cytoplasmic (Gpd1, P13707)

Metabolites
Coenzyme A; DG(20:0/18:3(6Z,9Z,12Z)/0:0); Dihydroxyacetone phosphate; Eicosanoyl-CoA; Glycerol 3-phosphate; Hydrogen Ion; LysoPA(20:0/0:0); NAD; NADH; PA(20:0/18:3(6Z,9Z,12Z)); Phosphate; TG(20:0/18:3(6Z,9Z,12Z)/18:3(6Z,9Z,12Z)); Water; γ-Linolenoyl-CoA

Description
A triglyceride (TG, triacylglycerol, TAG, or triacylglyceride) is an ester derived from glycerol and three fatty acids. Triglycerides are the main constituents of body fat in humans and other animals, as well as vegetable fat. They are also present in the blood to enable the bidirectional transference of adipose fat and blood glucose from the liver, and are a major component of human skin oils. (Wikipedia) De novo biosynthesis of triglycerides is also known as the phosphatidic acid pathway, and it is mainly associated with the liver and adipose tissue. All membrane-localized enzymes are coloured dark green in the image. First, dihydroxyacetone phosphate (or glycerone phosphate) from glycolysis is used by the cytosolic enzyme glycerol-3-phosphate dehydrogenase [NAD(+)] to synthesize sn-glycerol 3-phosphate. Second, the mitochondrial outer membrane enzyme glycerol-3-phosphate acyltransferase esterifies an acyl-group to the sn-1 position of sn-glycerol 3-phosphate to form 1-acyl-sn-glycerol 3-phosphate (lysophosphatidic acid or LPA). The next three steps are localized to the endoplasmic reticulum membrane. The enzyme 1-acyl-sn-glycerol-3-phosphate acyltransferase converts LPA into phosphatidic acid (1,2-diacyl-sn-glycerol 3-phosphate) by esterifying an acyl-group to the sn-2 position of the glycerol backbone. Next, magnesium-dependent phosphatidate phosphatase catalyzes the conversion of phosphatidic acid into diacylglycerol. Last, the enzyme diacylglycerol O-acyltransferase synthesizes triacylglycerol from diacylglycerol and a fatty acyl-CoA.

Pathway: De Novo Triacylglycerol Biosynthesis TG(20:0/18:3(6Z,9Z,12Z)/18:3(6Z,9Z,12Z)) (PW135365)